MEint2729_SEED_model (celawson87/reverseEcology), a genome-scale metabolic model of an organism or community that the file does not name: subsystems with one or two reactions
The model file names no subsystems; reactions are grouped by the subsystem or pathway that their identifiers have in BiGG, VMH, KEGG or MetaCyc, so a group may be only a fragment of its pathway.

Lysine degradation
1. Butanoyl-CoA:(acceptor) 2,3-oxidoreductase, EC 1.3.99.2
   H+ + Crotonyl-CoA + NADH => NAD + Butyryl-CoA  (cytosol_0)
   Genes: kb|g.261676.CDS.1154 or kb|g.261676.CDS.389 or kb|g.261676.CDS.258 or kb|g.261676.CDS.716 or kb|g.261676.CDS.1533 or kb|g.261676.CDS.1611 or kb|g.261676.CDS.578 or kb|g.261676.CDS.10 or kb|g.261676.CDS.529 or kb|g.261676.CDS.127 or kb|g.261676.CDS.924 or kb|g.261676.CDS.1632 or kb|g.261676.CDS.337 or kb|g.261676.CDS.96
2. 6-Amino-2-oxohexanoate cyclation
   2-Oxo-6-aminocaproate => delta1-Piperideine-2-carboxylate + H+ + H2O  (cytosol_0)
   Genes: unknown gene

Streptomycin biosynthesis
1. 1D-myo-Inositol 3-phosphate phosphahydrolase, EC 3.1.3.25
   Inositol 3-phosphate + H2O => L-Inositol + H+ + Phosphate  (cytosol_0)
   Genes: kb|g.261676.CDS.743
2. ATP:D-glucose 6-phosphotransferase, EC 2.7.1.1
   D-Glucose + ATP <=> D-glucose-6-phosphate + ADP  (cytosol_0)
   Genes: kb|g.261676.CDS.745

Pyruvate metabolism
1. S Lactoylglutathione methylglyoxal lyase isomerizing, EC 4.4.1.5
   (R)-S-Lactoylglutathione <=> GSH + 2-Oxopropanal  (cytosol_0)
   Genes: kb|g.261676.CDS.1172
2. (S)-Lactate:ferricytochrome-c 2-oxidoreductase, EC 1.1.2.3
   L-Lactate + 2 Cytochrome c3+ <=> 2 H+ + Pyruvate + 2 Cytochrome c2+  (cytosol_0)
   Genes: kb|g.261676.CDS.765

Folate biosynthesis
1. Tetrahydrofolate:L-glutamate gamma-ligase (ADP-forming), EC 6.3.2.17
   ATP + Tetrahydrofolate + L-Glutamate => H+ + Phosphate + THF-L-glutamate + ADP  (cytosol_0)
   Genes: kb|g.261676.CDS.903 and kb|g.261676.CDS.903
2. 7,8-dihydropteroate:L-glutamate ligase (ADP-forming), EC 6.3.2.17
   Dihydropteroate + ATP + L-Glutamate => H+ + Dihydrofolate + Phosphate + ADP  (cytosol_0)
   Genes: kb|g.261676.CDS.903 and kb|g.261676.CDS.903

Selenocompound metabolism
1. ATP:selenide, water phosphotransferase, EC 2.7.9.3
   ATP + H2O + Selenide <=> 2 H+ + AMP + Phosphate + Selenophosphate  (cytosol_0)
   Genes: kb|g.261676.CDS.452

D-Glutamine and D-glutamate metabolism
1. UDP-N-acetylmuramate:L-alanine ligase (ADP-forming), EC 6.3.2.8
   UDP-MurNAc + ATP + L-Alanine => UDP-N-acetylmuramoyl-L-alanine + H+ + Phosphate + ADP  (cytosol_0)
   Genes: kb|g.261676.CDS.727
2. UDP-N-acetylmuramoyl-L-alanine:D-glutamate ligase(ADP-forming), EC 6.3.2.9
   UDP-N-acetylmuramoyl-L-alanine + D-Glutamate + ATP => H+ + Phosphate + UDP-N-acetylmuramoyl-L-alanyl-D-glutamate + ADP  (cytosol_0)
   Genes: kb|g.261676.CDS.730

D-Alanine metabolism
1. L-Alanine racemase, EC 5.1.1.1
   L-Alanine <=> D-Alanine  (cytosol_0)
   Genes: kb|g.261676.CDS.19
2. D-AlanineD-Alanine ligase (ADP-forming), EC 6.3.2.4
   ATP + 2 D-Alanine => H+ + Phosphate + Ala-Ala + ADP  (cytosol_0)
   Genes: kb|g.261676.CDS.1102

Inositol phosphate metabolism
1. myo-Inositol 4-phosphate phosphahydrolase, EC 3.1.3.25
   H2O + Inositol 4-phosphate => L-Inositol + H+ + Phosphate  (cytosol_0)
   Genes: kb|g.261676.CDS.743
2. myo-Inositol 1-phosphate phosphahydrolase, EC 3.1.3.25
   Inositol 1-phosphate + H2O => L-Inositol + H+ + Phosphate  (cytosol_0)
   Genes: kb|g.261676.CDS.743

beta-Alanine metabolism
1. Pantoate beta alanine ligase AMP forming, EC 6.3.2.1
   beta-Alanine + ATP + Pantoate => AMP + PAN + PPi  (cytosol_0)
   Genes: kb|g.261676.CDS.1086

Aminobenzoate degradation
1. Acylamide aminohydrolase, EC 3.5.1.4
   H2O + Benzamide => NH3 + Benzoate  (cytosol_0)
   Genes: kb|g.261676.CDS.398

Glutathione metabolism
1. membrane alanyl aminopeptidase, EC 3.4.13.3
   H2O + Cys-Gly <=> L-Cysteine + Glycine  (cytosol_0)
   Genes: kb|g.261676.CDS.808 or kb|g.261676.CDS.186 or kb|g.261676.CDS.522 or kb|g.261676.CDS.1252

superpathway of phospholipid biosynthesis I (bacteria)
1. stearoyl-glycerol-3-phosphate O-acyltransferase, EC 2.3.1.15
   Glycerol-3-phosphate + strcoa => 1-octadecanoyl-sn-glycerol 3-phosphate + CoA  (cytosol_0)
   Genes: (kb|g.261676.CDS.1377 or kb|g.261676.CDS.1194) and kb|g.261676.CDS.570

Carbon fixation in photosynthetic organisms
1. D-Fructose 6-phosphate:D-glyceraldehyde-3-phosphate glycolaldehyde, EC 2.2.1.1
   Glyceraldehyde3-phosphate + D-fructose-6-phosphate <=> D-Erythrose4-phosphate + D-Xylulose5-phosphate  (cytosol_0)
   Genes: kb|g.261676.CDS.1555
2. Sedoheptulose 1,7-bisphosphate D-glyceraldehyde-3-phosphate-lyase, EC 4.1.2.13
   Sedoheptulose 1,7-bisphosphate <=> D-Erythrose4-phosphate + Glycerone-phosphate  (cytosol_0)
   Genes: kb|g.261676.CDS.361

Tryptophan metabolism
1. Indole-3-acetamide amidohydrolase, EC 3.5.1.4
   H2O + Indole-3-acetamide => NH3 + Indoleacetate  (cytosol_0)
   Genes: kb|g.261676.CDS.398
2. 3-Hydroxy-L-kynurenine hydrolase, EC 3.7.1.3
   H2O + 3-Hydroxy-L-kynurenine => H+ + 3-Hydroxyanthranilate + L-Alanine  (cytosol_0)
   Genes: kb|g.261676.CDS.639

Fructose and mannose metabolism
1. GDPmannose 4,6-hydro-lyase, EC 4.2.1.47
   GDP-mannose => H2O + GDP-4-dehydro-D-rhamnose  (cytosol_0)
   Genes: kb|g.261676.CDS.662
2. D-Mannose 6-phosphate 1,6-phosphomutase, EC 5.4.2.8
   D-mannose-6-phosphate <=> D-Mannose1-phosphate  (cytosol_0)
   Genes: kb|g.261676.CDS.671

ATP biosynthesis
1. ATP synthase (four protons for one ATP), EC 3.6.3.14
   4 H+ [extracellular_0] + Phosphate [cytosol_0] + ADP [cytosol_0] <=> ATP [cytosol_0] + 3 H+ [cytosol_0] + H2O [cytosol_0]
   Genes: unknown genes and kb|g.261676.CDS.81 and unknown gene and kb|g.261676.CDS.84 and kb|g.261676.CDS.83 and kb|g.261676.CDS.82 and unknown gene and kb|g.261676.CDS.85

Fatty Acid Degradation
1. (S)-3-Hydroxybutanoyl-CoA hydro-lyase, EC 4.2.1.17
   (S)-3-Hydroxybutyryl-CoA <=> Crotonyl-CoA + H2O  (cytosol_0)
   Genes: kb|g.261676.CDS.971 or kb|g.261676.CDS.345 or kb|g.261676.CDS.534 or kb|g.261676.CDS.1667 or kb|g.261676.CDS.1597 or kb|g.261676.CDS.182 or kb|g.261676.CDS.249 or kb|g.261676.CDS.311 or kb|g.261676.CDS.942 or kb|g.261676.CDS.875
2. Acetyl-CoA:acetyl-CoA C-acetyltransferase, EC 2.3.1.16
   2 Acetyl-CoA <=> CoA + Acetoacetyl-CoA  (cytosol_0)
   Genes: (kb|g.261676.CDS.970 or kb|g.261676.CDS.1406 or kb|g.261676.CDS.1265 or kb|g.261676.CDS.612) or (kb|g.261676.CDS.970 or kb|g.261676.CDS.1406 or kb|g.261676.CDS.1265 or kb|g.261676.CDS.612)

Nitrogen metabolism
1. Carbonic acid hydro-lyase, EC 4.2.1.1
   H+ + H2CO3 <=> H2O + CO2  (cytosol_0)
   Genes: kb|g.261676.CDS.385
2. carbamate hydro-lyase, EC 4.2.1.104
   2 H+ + Carbamate <=> NH3 + CO2  (cytosol_0)
   Genes: unknown gene

superpathway of histidine, purine, and pyrimidine biosynthesis
1. dihydoorotic acid dehydrogenase (quinone8), EC 1.3.3.1
   Ubiquinone-8 + S-Dihydroorotate => Ubiquinol-8 + Orotate  (cytosol_0)
   Genes: unknown gene and kb|g.261676.CDS.799

Sulfur metabolism
1. FMNH2-dependent monooxygenase (methanesulfonate), EC 1.14.14.34
   FMNH2 + methanesulfonate + O2 => H2O + Sulfite + Formaldehyde + FMN  (cytosol_0)
   Genes: kb|g.261676.CDS.1042 or kb|g.261676.CDS.1151

Phenylalanine metabolism
1. 2-phenylacetamide amidohydrolase, EC 3.5.1.4
   H+ + H2O + 2-Phenylacetamide <=> NH3 + PACT  (cytosol_0)
   Genes: kb|g.261676.CDS.398
2. L-Phenylalanine:2-oxoglutarate aminotransferase, EC 2.6.1.58
   L-Phenylalanine + 2-Oxoglutarate <=> Phenylpyruvate + L-Glutamate  (cytosol_0)
   Genes: (kb|g.261676.CDS.1498 or kb|g.261676.CDS.1120) and unknown gene

Thiamine metabolism
1. ATP:thiamin pyrophosphotransferase, EC 2.7.6.2
   ATP + Thiamin <=> AMP + TPP  (cytosol_0)
   Genes: kb|g.261676.CDS.1485

Pentose and glucuronate interconversions
1. UTP:alpha-D-glucose-1-phosphate uridylyltransferase, EC 2.7.7.9
   Glucose-1-phosphate + UTP <=> UDP-glucose + PPi  (cytosol_0)
   Genes: kb|g.261676.CDS.178

Biotin metabolism
1. S-Adenosyl-L-methionine:8-amino-7-oxononanoate aminotransferase, EC 2.6.1.62
   S-Adenosyl-L-methionine + 8-Amino-7-oxononanoate <=> S-Adenosyl-4-methylthio-2-oxobutanoate + 7-8-Diaminononanoate  (cytosol_0)
   Genes: kb|g.261676.CDS.969

Benzoate degradation
1. 4-Carboxymethylbut-3-en-4-olide enol-lactonohydrolase, EC 3.1.1.24
   3-oxoadipate-enol-lactone + H2O => 3-Oxoadipate + H+  (cytosol_0)
   Genes: kb|g.261676.CDS.1053 or kb|g.261676.CDS.1092

aerobic respiration I (cytochrome c)
1. succinate dehydrogenase (irreversible), EC 1.3.99.1
   Succinate + Ubiquinone-8 <=> Ubiquinol-8 + Fumarate  (cytosol_0)
   Genes: (kb|g.261676.CDS.487 and kb|g.261676.CDS.488) or kb|g.261676.CDS.488

enterobacterial common antigen biosynthesis
1. UDP-N-acetylglucosamine:undecaprenylphosphate N-acetylglucosamine -1-phosphate transferase, EC 2.7.8.33
   UDP-N-acetylglucosamine + Undecaprenylphosphate <=> UMP + Undecaprenyl diphospho N-acetyl-glucosamine  (cytosol_0)
   Genes: kb|g.261676.CDS.72

rubber biosynthesis
1. Farnesyl diphosphate:Isopentenyl diphosphate farnesyl transferase, EC 2.5.1.-
   Isopentenyldiphosphate + Farnesyldiphosphate => PPi + trans,trans,cis-Geranylgeranyl diphosphate  (cytosol_0)
   Genes: kb|g.261676.CDS.1356

Carbon fixation pathways in prokaryotes
1. Succinate:(acceptor) oxidoreductase, EC 1.3.99.1
   FADH2 + Fumarate => Succinate + FAD  (cytosol_0)
   Genes: kb|g.261676.CDS.487 and unknown gene and kb|g.261676.CDS.488

(aminomethyl)phosphonate degradation
1. Pyrophosphate phosphohydrolase, EC 3.6.1.1
   H2O + PPi => 2 H+ + 2 Phosphate  (cytosol_0)
   Genes: kb|g.261676.CDS.625

Styrene degradation
1. AMID5, EC 3.5.1.4
   H2O + Acrylamide => NH3 + Acrylate  (cytosol_0)
   Genes: kb|g.261676.CDS.398

aminopropanol phosphate biosynthesis II
1. L-2-amino-3-oxobutanoate decarboxylation (spontaneous)
   L-2-Amino-acetoacetate + H+ => Aminoacetone + CO2  (cytosol_0)
   Genes: unknown gene

Tropane, piperidine and pyridine alkaloid biosynthesis
1. 2-Aminoadipate 6-semialdehyde, EC 1.4.1.18
   2-Aminoadipate 6-semialdehyde => delta1-Piperideine-6-L-carboxylate + H+ + H2O  (cytosol_0)
   Genes: unknown gene